Path2Models BMID000000141484: Fatty acid biosynthesis
Organism: Sulfolobus acidocaldarius (strain ATCC 33909 / DSM 639 / JCM 8929 / NBRC 15157 / NCIMB 11770)
11 reactions and 13 genes.
The model assigns no subsystems; reactions are grouped by the KEGG pathway of their KEGG reaction, so a group may be only a fragment of its pathway. Arrows are two-way because the pipeline did not curate directions.

- H(+) + 3-Oxostearoyl-[acp] + NADPH ⇌ 3-Hydroxyoctadecanoyl-[acp] + NADP(+) in the intracellular. R07763 (EC 1.1.1.100), encoded by SACI_RS00755 or SACI_RS01155 or SACI_RS05260 or SACI_RS06255 or SACI_RS09495.
- H(+) + 3-oxopalmitoyl-[acyl-carrier protein] + NADPH ⇌ (3R)-3-Hydroxypalmitoyl-[acyl-carrier protein] + NADP(+) in the intracellular. (3R)-3-Hydroxypalmitoyl-[acyl-carrier-protein]:NADP+ oxidoreductase (EC 1.1.1.100, 2.3.1.85, 2.3.1.86), encoded by SACI_RS00755 or SACI_RS01155 or SACI_RS05260 or SACI_RS06255 or SACI_RS09495.
- H(+) + 3-Oxotetradecanoyl-[acp] + NADPH ⇌ (3R)-3-Hydroxytetradecanoyl-[acyl-carrier protein] + NADP(+) in the intracellular. (3R)-3-Hydroxytetradecanoyl-[acyl-carrier-protein]:NADP+ oxidoreductase (EC 1.1.1.100, 2.3.1.85, 2.3.1.86), encoded by SACI_RS00755 or SACI_RS01155 or SACI_RS05260 or SACI_RS06255 or SACI_RS09495.
- H(+) + 3-Oxododecanoyl-[acp] + NADPH ⇌ (R)-3-Hydroxydodecanoyl-[acp] + NADP(+) in the intracellular. (3R)-3-Hydroxydodecanoyl-[acyl-carrier-protein]:NADP+ oxidoreductase (EC 1.1.1.100, 2.3.1.85, 2.3.1.86), encoded by SACI_RS00755 or SACI_RS01155 or SACI_RS05260 or SACI_RS06255 or SACI_RS09495.
- H(+) + 3-Oxodecanoyl-[acp] + NADPH ⇌ (3R)-3-Hydroxydecanoyl-[acyl-carrier protein] + NADP(+) in the intracellular. (3R)-3-Hydroxydecanoyl-[acyl-carrier-protein]:NADP+ oxidoreductase (EC 1.1.1.100, 2.3.1.85, 2.3.1.86), encoded by SACI_RS00755 or SACI_RS01155 or SACI_RS05260 or SACI_RS06255 or SACI_RS09495.
- H(+) + 3-Oxooctanoyl-[acp] + NADPH ⇌ (3R)-3-Hydroxyoctanoyl-[acyl-carrier protein] + NADP(+) in the intracellular. (3R)-3-Hydroxyoctanoyl-[acyl-carrier-protein]:NADP+ oxidoreductase (EC 1.1.1.100, 2.3.1.85, 2.3.1.86), encoded by SACI_RS00755 or SACI_RS01155 or SACI_RS05260 or SACI_RS06255 or SACI_RS09495.
- H(+) + 3-Oxohexanoyl-[acp] + NADPH ⇌ (R)-3-Hydroxyhexanoyl-[acp] + NADP(+) in the intracellular. (3R)-3-Hydroxyhexanoyl-[acyl-carrier-protein]:NADP+ oxidoreductase (EC 1.1.1.100, 2.3.1.85, 2.3.1.86), encoded by SACI_RS00755 or SACI_RS01155 or SACI_RS05260 or SACI_RS06255 or SACI_RS09495.
- H(+) + acetoacetyl-[acyl-carrier protein] + NADPH ⇌ NADP(+) + (3R)-3-Hydroxybutanoyl-[acyl-carrier protein] in the intracellular. (3R)-3-Hydroxybutanoyl-[acyl-carrier protein]:NADP+ oxidoreductase (EC 1.1.1.100, 2.3.1.85, 2.3.1.86), encoded by SACI_RS00755 or SACI_RS01155 or SACI_RS05260 or SACI_RS06255 or SACI_RS09495.
- diphosphate(3-) + AMP + palmitoyl-CoA ⇌ palmitate + CoA + ATP in the intracellular. Palmitate:CoA ligase (AMP-forming) (EC 6.2.1.12, 6.2.1.3), encoded by SACI_RS09500 or SACI_RS10670 or MetaCyc_GH9J_1067_MONOMER or MetaCyc_GH9J_1103_MONOMER.
- H(+) + malonyl-CoA(5-) + ADP + phosphate ⇌ acetyl-CoA(4-) + ATP + bicarbonate in the intracellular. Acetyl-CoA:carbon-dioxide ligase (ADP-forming) (EC 6.4.1.2), encoded by SACI_RS01265 or SACI_RS01270 or SACI_RS01275.
- CoA + acetyl-[acyl-carrier protein] ⇌ acetyl-CoA(4-) + holo-[acyl-carrier protein] in the intracellular. acetyl-CoA:[acyl-carrier-protein] S-acetyltransferase (EC 2.3.1.179, 2.3.1.180, 2.3.1.38, 2.3.1.41, 2.3.1.85, 2.3.1.86), encoded by MetaCyc_GH9J_2107_MONOMER.

Genes: SACI_RS00755, SACI_RS01155, SACI_RS05260, SACI_RS06255, SACI_RS09495, SACI_RS09500, SACI_RS10670, MetaCyc_GH9J_1067_MONOMER, MetaCyc_GH9J_1103_MONOMER, SACI_RS01265, SACI_RS01270, SACI_RS01275, MetaCyc_GH9J_2107_MONOMER